Lysine metabolism in an organism or community that the file does not name
Subsystem of SRR9274798.asm1 (Gibbons-Lab/2021_microbiome_course_data), a genome-scale metabolic model of an organism or community that the file does not name. It holds 3 reactions and 4 genes.
The model file names no subsystems; reactions are grouped by the subsystem or pathway that their identifiers have in BiGG, VMH, KEGG or MetaCyc, so a group may be only a fragment of its pathway.

reaction | equation | compartment | EC | gene rule | PMID
L-aminoadipate-semialdehyde dehydrogenase (NADH) | L 2 Aminoadipate 6 semialdehyde + H2O + Nicotinamide adenine dinucleotide => L 2 Aminoadipate + 2 H+ + Nicotinamide adenine dinucleotide - reduced | cytosol | 1.2.1.31 | - | -
2 aminoadipate transaminase | 2 Oxoadipate + L-Glutamate <=> L 2 Aminoadipate + 2-Oxoglutarate | cytosol | 2.6.1.39 | k141_21_119 or k141_51_10 or k141_74_131 | -
Glutaryl-CoA synthetase | ATP + Coenzyme A + Glutarate => ADP + Glutaryl-CoA mitochondria + Phosphate | cytosol | 6.2.1.6 | k141_54_13 | -